Path2Models BMID000000141777: Phosphonate and phosphinate metabolism
Organism: Rhizobium sp. (strain NGR234)
9 reactions and 12 genes.
The model assigns no subsystems; reactions are grouped by the KEGG pathway of their KEGG reaction, so a group may be only a fragment of its pathway. Arrows are two-way because the pipeline did not curate directions.

1. Phosphonoacetate phosphonohydrolase, EC 3.11.1.2
   H2O + hydrogen phosphonatoacetate(2-) ⇌ H(+) + acetate + phosphate  (intracellular)
   Genes: NGR_c07170

2. acetyl-CoA:demethylphosphinothricin N-acetyltransferase, EC 2.3.1.-
   H(+) + CoA + N-acetyl demethylphosphinothricin ⇌ acetyl-CoA(4-) + demethyl-phosphinothricin  (intracellular)
   Genes: NGR_c32410

3. R04249, EC 1.1.99.-
   (2-aminoethyl)phosphonic acid zwitterion ⇌ 1-hydroxy-2-aminoethylphosphonic acid  (intracellular)
   Genes: NGR_b16010 or NGR_c33130

4. RXN0-6732.c, EC 2.7.8.37
   H(+) + methylphosphonate + ATP ⇌ alpha-D-ribose 1-methylphosphonate 5-triphosphate + adenine  (intracellular)
   Genes: NGR_b21010 or NGR_b21020 or NGR_b21030 or NGR_b21060

5. RXN0-6733.c, EC 3.6.1.63
   2 H(+) + diphosphate(3-) + alpha-D-ribose 1-methylphosphonate 5-phosphate ⇌ alpha-D-ribose 1-methylphosphonate 5-triphosphate + H2O  (intracellular)
   Genes: NGR_b13290

6. alpha-D-Ribose 1-methylphosphonate 5-phosphate <=> alpha-D-Ribose-1,2-cyclic-phosphate-5-phosphate + Methane, EC 4.7.1.1
   alpha-D-ribose 1-methylphosphonate 5-phosphate ⇌ kegg_C20440 + methane  (intracellular)
   Genes: NGR_b21040

7. alpha-D-Ribose-1,2-cyclic-phosphate-5-phosphate + H2O <=> D-Ribose 1,5-bisphosphate, EC 3.1.4.55
   kegg_C20440 + H2O ⇌ alpha-D-ribose 1,5-bisphosphate  (intracellular)
   Genes: NGR_c16020

8. 1-carboxyvinyl carboxyphosphonate phosphorylmutase, EC 2.7.8.23
   1-carboxylatovinyl carboxylatophosphonate(3-) ⇌ carboxyphosphinopyruvate  (intracellular)
   Genes: MetaCyc_GBYN_72_MONOMER

9. carboxyphosphonopyruvate carboxy-lyase, EC 2.7.8.23
   H(+) + carboxyphosphinopyruvate ⇌ CO(2) + 3-[hydroxy(oxido)phosphoranyl]pyruvate(2-)  (intracellular)
   Genes: MetaCyc_GBYN_72_MONOMER